AGORA 1.03 Helicobacter canadensis MIT 98-5491: Vitamin B6 metabolism
Organism: Helicobacter canadensis MIT 98-5491
6 reactions and 6 genes.

1. Erythrose 4-phosphate dehydrogenase (E4PD), EC 1.2.1.72
   D-Erythrose 4-phosphate + Water + Nicotinamide adenine dinucleotide ⇌ 4-Phospho-D-erythronate + 2 proton + Nicotinamide adenine dinucleotide - reduced  (cytosol)
   Genes: 537970.15.peg.549 or 537970.15.peg.824

2. O-Phospho-4-hydroxy-L-threonine:2-oxoglutarate aminotransferase (OHPBAT), EC 2.6.1.52
   L-glutamate(1-) + 2-Oxo-3-hydroxy-4-phosphobutanoate ⇌ 2-Oxoglutarate + O-Phospho-4-hydroxy-L-threonine  (cytosol)
   Genes: 537970.15.peg.752

3. 4-Hydroxy-L-threonine synthase (4HTHRS), EC 4.2.3, 4.2.3.1
   Water + O-Phospho-4-hydroxy-L-threonine → 4-Hydroxy-L-threonine + hydrogenphosphate  (cytosol)
   Genes: 537970.15.peg.1355

4. NAD-dependent threonine 4-phosphate dehydrogenase (PHTHRDH)
   Nicotinamide adenine dinucleotide + O-Phospho-4-hydroxy-L-threonine ⇌ 2-Amino-3-oxo-4-phosphonooxybutyrate + proton + Nicotinamide adenine dinucleotide - reduced  (cytosol)
   Genes: 537970.15.peg.1366

5. pyridoxine 5-phosphate synthase (PDX5PSYN)
   3-Amino-2-oxopropyl phosphate + 1-deoxy-D-xylulose 5-phosphate → 2 Water + proton + Pyridoxine 5-phosphate + hydrogenphosphate  (cytosol)
   Genes: 537970.15.peg.104

6. Pyridoxal Kinase (PYDXK), EC 2.7.1.35
   ATP + Pyridoxal → ADP + proton + Pyridoxal 5-phosphate  (cytosol)

Genes: 537970.15.peg.1355, 537970.15.peg.549, 537970.15.peg.824, 537970.15.peg.752, 537970.15.peg.104, 537970.15.peg.1366